One subsystem of AGORA2 Helicobacter pylori Hp M5, a genome-scale metabolic model of Helicobacter pylori Hp M5, version 2.01: 3 reactions and 2 genes.
Reactions are grouped by the subsystem they have in other AGORA2 strains.

- 6,7-dihydrobiopterin + H+ + NADH -> NAD+ + 5,6,7,8-tetrahydrobiopterin in the cytoplasm. 6, 7-Dihydropteridine Reductase (EC 1.5.1.34), encoded by AYS29_RS06150.
- GTP + H2O -> 7,8-dihydroneopterin 3-triphosphate(4-) + Formate + H+ in the cytoplasm. GTP Cyclohydrolase I (EC 3.5.4.16), encoded by 992121.3.1245_1.peg.
- 6,7-dihydrobiopterin + H+ + NADPH -> NADP+ + 5,6,7,8-tetrahydrobiopterin in the cytoplasm. NADPH:6, 7-Dihydropteridine Oxidoreductase Ec:1.5.1.34, encoded by AYS29_RS06150.

Genes: AYS29_RS06150, 992121.3.1245_1.peg

Subsystem: Tetrahydrobiopterin metabolism